Pathway: Biosynthesis of secondary metabolites - Ruania halotolerans (part 1 of 2)
KEGG pathway rhal01110
Organism: Ruania halotolerans (Prokaryotes > Bacteria > Actinomycetota > Ruania)
The steps and any description are KEGG's general ones. This genome's genes are matched to them by orthology.
Class: Pathway map

## Valine/isoleucine biosynthesis, pyruvate => valine / 2-oxobutanoate => isoleucine (module M00019, complete in this genome)
Step 1: Pyruvate <=> (S)-2-Acetolactate. (S)-2-Acetolactate + CO2 <=> 2 Pyruvate (R00226, EC 2.2.1.6). Catalysed by acetolactate synthase I/II/III large subunit: LQF10_06460; acetolactate synthase I/III small subunit: ilvN (LQF10_06465).
Step 2: (S)-2-Acetolactate <=> 3-Hydroxy-3-methyl-2-oxobutanoic acid (R05071, EC 1.1.1.86). Catalysed by ketol-acid reductoisomerase: ilvC (LQF10_06470).
Step 3: 3-Hydroxy-3-methyl-2-oxobutanoic acid <=> (R)-2,3-Dihydroxy-3-methylbutanoate. (R)-2,3-Dihydroxy-3-methylbutanoate + NADP+ <=> 3-Hydroxy-3-methyl-2-oxobutanoic acid + NADPH + H+ (R04440, EC 1.1.1.86). Catalysed by ketol-acid reductoisomerase: ilvC.
Alternative to steps 2-3: (S)-2-Acetolactate => (R)-2,3-Dihydroxy-3-methylbutanoate. (R)-2,3-Dihydroxy-3-methylbutanoate + NADP+ <=> (S)-2-Acetolactate + NADPH + H+ (R04439, EC 1.1.1.86). Catalysed by ketol-acid reductoisomerase: ilvC.
Step 4: (R)-2,3-Dihydroxy-3-methylbutanoate <=> 3-Methyl-2-oxobutanoic acid. (R)-2,3-Dihydroxy-3-methylbutanoate <=> 3-Methyl-2-oxobutanoic acid + H2O (R04441, EC 4.2.1.9). Catalysed by dihydroxy-acid dehydratase: ilvD (LQF10_06440), ilvD (LQF10_06445).
Step 5: 3-Methyl-2-oxobutanoic acid <=> L-Valine. L-Valine + 2-Oxoglutarate <=> 3-Methyl-2-oxobutanoic acid + L-Glutamate (R01214, EC 2.6.1.42). Catalysed by branched-chain amino acid aminotransferase: LQF10_06495.
Step 6: New starting compound: 2-Oxobutanoate <=> (S)-2-Aceto-2-hydroxybutanoate. Pyruvate + 2-Oxobutanoate <=> (S)-2-Aceto-2-hydroxybutanoate + CO2 (R08648, EC 2.2.1.6). Catalysed by acetolactate synthase I/II/III large subunit: LQF10_06460; acetolactate synthase I/III small subunit: ilvN.
Step 7: (S)-2-Aceto-2-hydroxybutanoate <=> (R)-3-Hydroxy-3-methyl-2-oxopentanoate (R05069, EC 1.1.1.86). Catalysed by ketol-acid reductoisomerase: ilvC.
Step 8: (R)-3-Hydroxy-3-methyl-2-oxopentanoate <=> (R)-2,3-Dihydroxy-3-methylpentanoate. (R)-2,3-Dihydroxy-3-methylpentanoate + NADP+ <=> (R)-3-Hydroxy-3-methyl-2-oxopentanoate + NADPH + H+ (R05068, EC 1.1.1.86). Catalysed by ketol-acid reductoisomerase: ilvC.
Step 9: (R)-2,3-Dihydroxy-3-methylpentanoate <=> (S)-3-Methyl-2-oxopentanoic acid. (R)-2,3-Dihydroxy-3-methylpentanoate <=> (S)-3-Methyl-2-oxopentanoic acid + H2O (R05070, EC 4.2.1.9). Catalysed by dihydroxy-acid dehydratase: ilvD.
Step 10: (S)-3-Methyl-2-oxopentanoic acid <=> L-Isoleucine. L-Isoleucine + 2-Oxoglutarate <=> (S)-3-Methyl-2-oxopentanoic acid + L-Glutamate (R02199, EC 2.6.1.42). Catalysed by branched-chain amino acid aminotransferase: LQF10_06495.

## Histidine biosynthesis, PRPP => histidine (module M00026, complete in this genome)
Step 1: 5-Phospho-alpha-D-ribose 1-diphosphate <=> 1-(5-Phospho-D-ribosyl)-ATP. 1-(5-Phospho-D-ribosyl)-ATP + Diphosphate <=> ATP + 5-Phospho-alpha-D-ribose 1-diphosphate (R01071, EC 2.4.2.17). Catalysed by ATP phosphoribosyltransferase: hisG (LQF10_09390).
Step 2: 1-(5-Phospho-D-ribosyl)-ATP <=> Phosphoribosyl-AMP. 1-(5-Phospho-D-ribosyl)-ATP + H2O <=> Phosphoribosyl-AMP + Diphosphate (R04035, EC 3.6.1.31). Catalysed by phosphoribosyl-ATP pyrophosphohydrolase: LQF10_09395.
Step 3: Phosphoribosyl-AMP <=> 5-(5-Phospho-D-ribosylaminoformimino)-1-(5-phosphoribosyl)-imidazole-4-carboxamide. Phosphoribosyl-AMP + H2O <=> 5-(5-Phospho-D-ribosylaminoformimino)-1-(5-phosphoribosyl)-imidazole-4-carboxamide (R04037, EC 3.5.4.19). Catalysed by phosphoribosyl-AMP cyclohydrolase: hisI (LQF10_08325).
Step 4: 5-(5-Phospho-D-ribosylaminoformimino)-1-(5-phosphoribosyl)-imidazole-4-carboxamide <=> N-(5'-Phospho-D-1'-ribulosylformimino)-5-amino-1-(5''-phospho-D-ribosyl)-4-imidazolecarboxamide (R04640, EC 5.3.1.16). Catalysed by phosphoribosyl isomerase A: priA (LQF10_11520).
Step 5: N-(5'-Phospho-D-1'-ribulosylformimino)-5-amino-1-(5''-phospho-D-ribosyl)-4-imidazolecarboxamide <=> D-erythro-1-(Imidazol-4-yl)glycerol 3-phosphate. N-(5'-Phospho-D-1'-ribulosylformimino)-5-amino-1-(5''-phospho-D-ribosyl)-4-imidazolecarboxamide + L-Glutamine <=> D-erythro-1-(Imidazol-4-yl)glycerol 3-phosphate + 1-(5'-Phosphoribosyl)-5-amino-4-imidazolecarboxamide + L-Glutamate (R04558, EC 4.3.2.10). Catalysed by imidazole glycerol-phosphate synthase subunit HisF: hisF (LQF10_08315); imidazole glycerol-phosphate synthase subunit HisH: hisH (LQF10_11525).
Step 6: D-erythro-1-(Imidazol-4-yl)glycerol 3-phosphate <=> 3-(Imidazol-4-yl)-2-oxopropyl phosphate. D-erythro-1-(Imidazol-4-yl)glycerol 3-phosphate <=> 3-(Imidazol-4-yl)-2-oxopropyl phosphate + H2O (R03457, EC 4.2.1.19). Catalysed by imidazoleglycerol-phosphate dehydratase: hisB (LQF10_11535).
Step 7: 3-(Imidazol-4-yl)-2-oxopropyl phosphate <=> L-Histidinol phosphate. L-Histidinol phosphate + 2-Oxoglutarate <=> 3-(Imidazol-4-yl)-2-oxopropyl phosphate + L-Glutamate (R03243, EC 2.6.1.9). Catalysed by histidinol-phosphate aminotransferase: LQF10_11540.
Step 8: L-Histidinol phosphate <=> L-Histidinol. L-Histidinol phosphate + H2O <=> L-Histidinol + Orthophosphate (R03013, EC 3.1.3.15). Catalysed by histidinol-phosphatase: hisN (LQF10_05760).
Step 9: L-Histidinol <=> L-Histidinal. L-Histidinol + NAD+ <=> L-Histidinal + NADH + H+ (R03012, EC 1.1.1.23). Catalysed by histidinol dehydrogenase: hisD (LQF10_11550).
Step 10: L-Histidinal <=> L-Histidine. L-Histidinal + H2O + NAD+ <=> L-Histidine + NADH + H+ (R01163, EC 1.1.1.23). Catalysed by histidinol dehydrogenase: hisD.

## C5 isoprenoid biosynthesis, non-mevalonate pathway (module M00096, complete in this genome)
Step 1: D-Glyceraldehyde 3-phosphate + Pyruvate <=> 1-Deoxy-D-xylulose 5-phosphate. Pyruvate + D-Glyceraldehyde 3-phosphate <=> 1-Deoxy-D-xylulose 5-phosphate + CO2 (R05636, EC 2.2.1.7). Catalysed by 1-deoxy-D-xylulose-5-phosphate synthase: dxs (LQF10_09855).
Step 2: 1-Deoxy-D-xylulose 5-phosphate <=> 2-C-Methyl-D-erythritol 4-phosphate. 2-C-Methyl-D-erythritol 4-phosphate + NADP+ <=> 1-Deoxy-D-xylulose 5-phosphate + NADPH + H+ (R05688, EC 1.1.1.267). Catalysed by 1-deoxy-D-xylulose-5-phosphate reductoisomerase: dxr (LQF10_12005).
Step 3: 2-C-Methyl-D-erythritol 4-phosphate <=> 4-(Cytidine 5'-diphospho)-2-C-methyl-D-erythritol. 2-C-Methyl-D-erythritol 4-phosphate + CTP <=> 4-(Cytidine 5'-diphospho)-2-C-methyl-D-erythritol + Diphosphate (R05633, EC 2.7.7.60). Catalysed by 2-C-methyl-D-erythritol 4-phosphate cytidylyltransferase: LQF10_03490.
Step 4: 4-(Cytidine 5'-diphospho)-2-C-methyl-D-erythritol <=> 2-Phospho-4-(cytidine 5'-diphospho)-2-C-methyl-D-erythritol. 4-(Cytidine 5'-diphospho)-2-C-methyl-D-erythritol + ATP <=> 2-Phospho-4-(cytidine 5'-diphospho)-2-C-methyl-D-erythritol + ADP (R05634, EC 2.7.1.148). Catalysed by 4-diphosphocytidyl-2-C-methyl-D-erythritol kinase: LQF10_04610.
Step 5: 2-Phospho-4-(cytidine 5'-diphospho)-2-C-methyl-D-erythritol <=> 2-C-Methyl-D-erythritol 2,4-cyclodiphosphate. 2-Phospho-4-(cytidine 5'-diphospho)-2-C-methyl-D-erythritol <=> 2-C-Methyl-D-erythritol 2,4-cyclodiphosphate + CMP (R05637, EC 4.6.1.12). Catalysed by 2-C-methyl-D-erythritol 2,4-cyclodiphosphate synthase: ispF (LQF10_03495).
Step 6: 2-C-Methyl-D-erythritol 2,4-cyclodiphosphate <=> 1-Hydroxy-2-methyl-2-butenyl 4-diphosphate. 2-C-Methyl-D-erythritol 2,4-cyclodiphosphate + 2 Reduced ferredoxin <=> 1-Hydroxy-2-methyl-2-butenyl 4-diphosphate + H2O + 2 Oxidized ferredoxin (R08689, EC 1.17.7.1). Catalysed by (E)-4-hydroxy-3-methylbut-2-enyl-diphosphate synthase: ispG (LQF10_11995). Alternatively: 1-Hydroxy-2-methyl-2-butenyl 4-diphosphate + H2O + Oxidized flavodoxin <=> 2-C-Methyl-D-erythritol 2,4-cyclodiphosphate + Reduced flavodoxin (R10859, EC 1.17.7.3). Catalysed by (E)-4-hydroxy-3-methylbut-2-enyl-diphosphate synthase: ispG.
Step 7: 1-Hydroxy-2-methyl-2-butenyl 4-diphosphate <=> Isopentenyl diphosphate. 1-Hydroxy-2-methyl-2-butenyl 4-diphosphate + 2 Reduced ferredoxin + 2 H+ <=> Isopentenyl diphosphate + 2 Oxidized ferredoxin + H2O (R05884, EC 1.17.7.4). Catalysed by 4-hydroxy-3-methylbut-2-en-1-yl diphosphate reductase: LQF10_04970.
Step 8: Isopentenyl diphosphate <=> Dimethylallyl diphosphate (R01123, EC 5.3.3.2). Catalysed by isopentenyl-diphosphate Delta-isomerase: idi (LQF10_01790).

## Siroheme biosynthesis, glutamyl-tRNA => siroheme (module M00846, complete in this genome)
Step 1: L-Glutamyl-tRNA(Glu) <=> (S)-4-Amino-5-oxopentanoate. L-Glutamyl-tRNA(Glu) + NADPH + H+ <=> (S)-4-Amino-5-oxopentanoate + tRNA(Glu) + NADP+ (R04109, EC 1.2.1.70). Catalysed by glutamyl-tRNA reductase: LQF10_06645.
Step 2: (S)-4-Amino-5-oxopentanoate <=> 5-Aminolevulinate. 5-Aminolevulinate <=> (S)-4-Amino-5-oxopentanoate (R02272, EC 5.4.3.8). Catalysed by glutamate-1-semialdehyde 2,1-aminomutase: hemL (LQF10_06705).
Step 3: 5-Aminolevulinate <=> Porphobilinogen. 2 5-Aminolevulinate <=> Porphobilinogen + 2 H2O (R00036, EC 4.2.1.24). Catalysed by porphobilinogen synthase: hemB (LQF10_06700).
Step 4: Porphobilinogen <=> Hydroxymethylbilane. 4 Porphobilinogen + H2O <=> Hydroxymethylbilane + 4 Ammonia (R00084, EC 2.5.1.61). Catalysed by hydroxymethylbilane synthase: hemC (LQF10_06690).
Step 5: Hydroxymethylbilane <=> Uroporphyrinogen III. Hydroxymethylbilane <=> Uroporphyrinogen III + H2O (R03165, EC 4.2.1.75). Catalysed by uroporphyrinogen-III synthase: LQF10_12520.
Step 6: Uroporphyrinogen III <=> Precorrin 2. 2 S-Adenosyl-L-methionine + Uroporphyrinogen III <=> 2 S-Adenosyl-L-homocysteine + Precorrin 2 (R03194, EC 2.1.1.107). Catalysed by uroporphyrin-III C-methyltransferase / precorrin-2 dehydrogenase / sirohydrochlorin ferrochelatase: cobA (LQF10_12525).
Step 7: Precorrin 2 <=> Sirohydrochlorin. Precorrin 2 + NAD+ <=> Sirohydrochlorin + NADH + H+ (R03947, EC 1.3.1.76). Catalysed by uroporphyrin-III C-methyltransferase / precorrin-2 dehydrogenase / sirohydrochlorin ferrochelatase: cobA.
Step 8: Sirohydrochlorin <=> Siroheme. Siroheme + 2 H+ <=> Fe2+ + Sirohydrochlorin (R02864, EC 4.99.1.4). Catalysed by uroporphyrin-III C-methyltransferase / precorrin-2 dehydrogenase / sirohydrochlorin ferrochelatase: cobA.

## Threonine biosynthesis, aspartate => homoserine => threonine (module M00018, complete in this genome)
Step 1: L-Aspartate <=> 4-Phospho-L-aspartate. ATP + L-Aspartate <=> ADP + 4-Phospho-L-aspartate (R00480, EC 2.7.2.4). Catalysed by aspartate kinase: LQF10_03045.
Step 2: 4-Phospho-L-aspartate <=> L-Aspartate 4-semialdehyde. L-Aspartate 4-semialdehyde + Orthophosphate + NADP+ <=> 4-Phospho-L-aspartate + NADPH + H+ (R02291, EC 1.2.1.11). Catalysed by aspartate-semialdehyde dehydrogenase: LQF10_03050.
Step 3: L-Aspartate 4-semialdehyde <=> L-Homoserine. L-Homoserine + NAD+ <=> L-Aspartate 4-semialdehyde + NADH + H+ (R01773, EC 1.1.1.3). Catalysed by homoserine dehydrogenase: LQF10_05940. Alternatively: L-Homoserine + NADP+ <=> L-Aspartate 4-semialdehyde + NADPH + H+ (R01775, EC 1.1.1.3). Catalysed by homoserine dehydrogenase: LQF10_05940.
Step 4: L-Homoserine <=> O-Phospho-L-homoserine. ATP + L-Homoserine <=> ADP + O-Phospho-L-homoserine (R01771, EC 2.7.1.39). Catalysed by homoserine kinase: thrB (LQF10_05950).
Step 5: O-Phospho-L-homoserine <=> L-Threonine. O-Phospho-L-homoserine + H2O <=> L-Threonine + Orthophosphate (R01466, EC 4.2.3.1). Catalysed by threonine synthase: thrC (LQF10_05945).

## Pantothenate biosynthesis, valine/L-aspartate => pantothenate (module M00119, complete in this genome)
Step 1: L-Valine <=> 3-Methyl-2-oxobutanoic acid. Reaction R01214 (LQF10_06495), as in step 5 of module M00019.
Step 2: 3-Methyl-2-oxobutanoic acid <=> 2-Dehydropantoate. 5,10-Methylenetetrahydrofolate + 3-Methyl-2-oxobutanoic acid + H2O <=> Tetrahydrofolate + 2-Dehydropantoate (R01226, EC 2.1.2.11). Catalysed by 3-methyl-2-oxobutanoate hydroxymethyltransferase: panB (LQF10_10225).
Step 3: 2-Dehydropantoate <=> (R)-Pantoate. (R)-Pantoate + NADP+ <=> 2-Dehydropantoate + NADPH + H+ (R02472, EC 1.1.1.169). Catalysed by 2-dehydropantoate 2-reductase: LQF10_15635.
Step 4: New starting compound: L-Aspartate <=> beta-Alanine. L-Aspartate <=> beta-Alanine + CO2 (R00489, EC 4.1.1.11). Catalysed by aspartate 1-decarboxylase: LQF10_03440.
Step 5: (R)-Pantoate + beta-Alanine <=> Pantothenate. ATP + (R)-Pantoate + beta-Alanine <=> AMP + Diphosphate + Pantothenate (R02473, EC 6.3.2.1). Catalysed by pantoate--beta-alanine ligase: panC (LQF10_03435).

## Leucine biosynthesis, 2-oxoisovalerate => 2-oxoisocaproate (module M00432, complete in this genome)
Step 1: 3-Methyl-2-oxobutanoic acid + Acetyl-CoA <=> alpha-Isopropylmalate. alpha-Isopropylmalate + CoA <=> Acetyl-CoA + 3-Methyl-2-oxobutanoic acid + H2O (R01213, EC 2.3.3.13). Catalysed by 2-isopropylmalate synthase: cimA (LQF10_06505), leuA (LQF10_10555).
Step 2: alpha-Isopropylmalate <=> (2R,3S)-3-Isopropylmalate. alpha-Isopropylmalate <=> 2-Isopropylmaleate + H2O (R03968, EC 4.2.1.33). Catalysed by 3-isopropylmalate/(R)-2-methylmalate dehydratase large subunit: leuC (LQF10_06905); 3-isopropylmalate/(R)-2-methylmalate dehydratase small subunit: leuD (LQF10_06910). Then: (2R,3S)-3-Isopropylmalate <=> 2-Isopropylmaleate + H2O (R04001, EC 4.2.1.33). Catalysed by 3-isopropylmalate/(R)-2-methylmalate dehydratase large subunit: leuC; 3-isopropylmalate/(R)-2-methylmalate dehydratase small subunit: leuD.
Step 3: (2R,3S)-3-Isopropylmalate => 4-Methyl-2-oxopentanoate. (2R,3S)-3-Isopropylmalate + NAD+ <=> (2S)-2-Isopropyl-3-oxosuccinate + NADH + H+ (R04426, EC 1.1.1.85). Catalysed by 3-isopropylmalate dehydrogenase: LQF10_06490. Then: 4-Methyl-2-oxopentanoate + CO2 <=> (2S)-2-Isopropyl-3-oxosuccinate (R01652). Non-enzymatic.

## C10-C20 isoprenoid biosynthesis, bacteria (module M00364, complete in this genome)
Step 1: Dimethylallyl diphosphate + Isopentenyl diphosphate <=> Geranyl diphosphate. Dimethylallyl diphosphate + Isopentenyl diphosphate <=> Diphosphate + Geranyl diphosphate (R01658, EC 2.5.1.1). Catalysed by geranylgeranyl diphosphate synthase, type I: LQF10_10000; geranylgeranyl diphosphate synthase, type II: LQF10_01795.
Step 2: Geranyl diphosphate + Isopentenyl diphosphate <=> trans,trans-Farnesyl diphosphate. Geranyl diphosphate + Isopentenyl diphosphate <=> Diphosphate + trans,trans-Farnesyl diphosphate (R02003, EC 2.5.1.10). Catalysed by geranylgeranyl diphosphate synthase, type I: LQF10_10000; geranylgeranyl diphosphate synthase, type II: LQF10_01795.
Step 3: trans,trans-Farnesyl diphosphate + Isopentenyl diphosphate <=> Geranylgeranyl diphosphate. trans,trans-Farnesyl diphosphate + Isopentenyl diphosphate <=> Diphosphate + Geranylgeranyl diphosphate (R02061, EC 2.5.1.29). Catalysed by geranylgeranyl diphosphate synthase, type I: LQF10_10000; geranylgeranyl diphosphate synthase, type II: LQF10_01795.

## Cysteine biosynthesis, serine => cysteine (module M00021, complete in this genome)
Step 1: L-Serine <=> O-Acetyl-L-serine. L-Serine + Acetyl-CoA <=> O-Acetyl-L-serine + CoA (R00586, EC 2.3.1.30). Catalysed by serine O-acetyltransferase: cysE (LQF10_12615).
Step 2: O-Acetyl-L-serine + Hydrogen sulfide <=> L-Cysteine. O-Acetyl-L-serine + Hydrogen sulfide <=> L-Cysteine + Acetate (R00897, EC 2.5.1.47). Catalysed by cysteine synthase: cysK (LQF10_12610), LQF10_15695.

## Heme biosynthesis, plants and bacteria, glutamate => heme (module M00121, partly present)
Step 1: L-Glutamate <=> L-Glutamyl-tRNA(Glu). tRNA(Glu) + L-Glutamate + ATP <=> L-Glutamyl-tRNA(Glu) + Diphosphate + AMP (R05578, EC 6.1.1.17). Catalysed by glutamyl-tRNA synthetase: gltX (LQF10_06825).
Step 2: L-Glutamyl-tRNA(Glu) <=> (S)-4-Amino-5-oxopentanoate. Reaction R04109 (LQF10_06645), as in step 1 of module M00846.
Step 3: (S)-4-Amino-5-oxopentanoate <=> 5-Aminolevulinate. Reaction R02272 (hemL), as in step 2 of module M00846.
Step 4: 5-Aminolevulinate <=> Porphobilinogen. Reaction R00036 (hemB), as in step 3 of module M00846.
Step 5: Porphobilinogen <=> Hydroxymethylbilane. Reaction R00084 (hemC), as in step 4 of module M00846.
Step 6: Hydroxymethylbilane <=> Uroporphyrinogen III. Reaction R03165 (LQF10_12520), as in step 5 of module M00846.
Step 7: Uroporphyrinogen III <=> Coproporphyrinogen III. Uroporphyrinogen III <=> Coproporphyrinogen III + 4 CO2 (R03197, EC 4.1.1.37). Catalysed by uroporphyrinogen decarboxylase: hemE (LQF10_06670).
Step 8: Coproporphyrinogen III <=> Protoporphyrinogen IX. Reaction R03220 or R06895. No gene is listed for this step.
Step 9: Protoporphyrinogen IX <=> Protoporphyrin. Protoporphyrinogen IX + 3 Oxygen <=> Protoporphyrin + 3 Hydrogen peroxide (R03222, EC 1.3.3.4). Catalysed by protoporphyrinogen/coproporphyrinogen III oxidase: LQF10_06675.
Step 10: Protoporphyrin <=> Heme. Protoporphyrin + Fe2+ <=> Heme + 2 H+ (R00310, EC 4.98.1.1). Catalysed by protoporphyrin/coproporphyrin ferrochelatase: LQF10_06685.

## Riboflavin biosynthesis, plants and bacteria, GTP => riboflavin/FMN/FAD (module M00125, partly present)
Step 1: GTP <=> 2,5-Diamino-6-(5-phospho-D-ribosylamino)pyrimidin-4(3H)-one. GTP + 4 H2O <=> Formate + 2,5-Diamino-6-(5-phospho-D-ribosylamino)pyrimidin-4(3H)-one + 2 Orthophosphate (R00425, EC 3.5.4.25). Catalysed by 3,4-dihydroxy 2-butanone 4-phosphate synthase / GTP cyclohydrolase II: ribB (LQF10_02620).
Step 2: 2,5-Diamino-6-(5-phospho-D-ribosylamino)pyrimidin-4(3H)-one <=> 5-Amino-6-(5'-phosphoribosylamino)uracil. 2,5-Diamino-6-(5-phospho-D-ribosylamino)pyrimidin-4(3H)-one + H2O <=> 5-Amino-6-(5'-phosphoribosylamino)uracil + Ammonia (R03459, EC 3.5.4.26). Catalysed by diaminohydroxyphosphoribosylaminopyrimidine deaminase / 5-amino-6-(5-phosphoribosylamino)uracil reductase: ribD (LQF10_02610).
Step 3: 5-Amino-6-(5'-phosphoribosylamino)uracil <=> 5-Amino-6-(5'-phospho-D-ribitylamino)uracil. 5-Amino-6-(5'-phospho-D-ribitylamino)uracil + NADP+ <=> 5-Amino-6-(5'-phosphoribosylamino)uracil + NADPH + H+ (R03458, EC 1.1.1.193). Catalysed by diaminohydroxyphosphoribosylaminopyrimidine deaminase / 5-amino-6-(5-phosphoribosylamino)uracil reductase: ribD.
Step 4: 5-Amino-6-(5'-phospho-D-ribitylamino)uracil <=> 5-Amino-6-(1-D-ribitylamino)uracil. Reaction R07280. No gene is listed for this step.
Step 5: New starting compound: D-Ribulose 5-phosphate <=> L-3,4-Dihydroxybutan-2-one 4-phosphate. D-Ribulose 5-phosphate <=> L-3,4-Dihydroxybutan-2-one 4-phosphate + Formate (R07281, EC 4.1.99.12). Catalysed by 3,4-dihydroxy 2-butanone 4-phosphate synthase / GTP cyclohydrolase II: ribB.
Step 6: 5-Amino-6-(1-D-ribitylamino)uracil + L-3,4-Dihydroxybutan-2-one 4-phosphate <=> 6,7-Dimethyl-8-(D-ribityl)lumazine. 5-Amino-6-(1-D-ribitylamino)uracil + L-3,4-Dihydroxybutan-2-one 4-phosphate <=> 6,7-Dimethyl-8-(D-ribityl)lumazine + 2 H2O + Orthophosphate (R04457, EC 2.5.1.78). Catalysed by 6,7-dimethyl-8-ribityllumazine synthase: ribH (LQF10_02625).
Step 7: 6,7-Dimethyl-8-(D-ribityl)lumazine <=> Riboflavin. 2 6,7-Dimethyl-8-(D-ribityl)lumazine <=> Riboflavin + 5-Amino-6-(1-D-ribitylamino)uracil (R00066, EC 2.5.1.9). Catalysed by riboflavin synthase: LQF10_02615.
Step 8: Riboflavin <=> FMN. ATP + Riboflavin <=> ADP + FMN (R00549, EC 2.7.1.26). Catalysed by riboflavin kinase / FMN adenylyltransferase: LQF10_11935.
Step 9: FMN <=> FAD. ATP + FMN <=> Diphosphate + FAD (R00161, EC 2.7.7.2). Catalysed by riboflavin kinase / FMN adenylyltransferase: LQF10_11935.

## Lysine biosynthesis, DAP aminotransferase pathway, aspartate => lysine (module M00527, partly present)
Step 1: L-Aspartate <=> 4-Phospho-L-aspartate. Reaction R00480 (LQF10_03045), as in step 1 of module M00018.
Step 2: 4-Phospho-L-aspartate <=> L-Aspartate 4-semialdehyde. Reaction R02291 (LQF10_03050), as in step 2 of module M00018.
Step 3: L-Aspartate 4-semialdehyde <=> (2S,4S)-4-Hydroxy-2,3,4,5-tetrahydrodipicolinate. L-Aspartate 4-semialdehyde + Pyruvate <=> (2S,4S)-4-Hydroxy-2,3,4,5-tetrahydrodipicolinate + H2O (R10147, EC 4.3.3.7). Catalysed by 4-hydroxy-tetrahydrodipicolinate synthase: LQF10_00980, LQF10_01635, dapA (LQF10_11895), LQF10_16845, LQF10_17550.
Step 4: (2S,4S)-4-Hydroxy-2,3,4,5-tetrahydrodipicolinate <=> 2,3,4,5-Tetrahydrodipicolinate. 2,3,4,5-Tetrahydrodipicolinate + NAD+ + H2O <=> (2S,4S)-4-Hydroxy-2,3,4,5-tetrahydrodipicolinate + NADH + H+ (R04198, EC 1.17.1.8). Catalysed by 4-hydroxy-tetrahydrodipicolinate reductase: dapB (LQF10_11915). Alternatively: 2,3,4,5-Tetrahydrodipicolinate + NADP+ + H2O <=> (2S,4S)-4-Hydroxy-2,3,4,5-tetrahydrodipicolinate + NADPH + H+ (R04199, EC 1.17.1.8). Catalysed by 4-hydroxy-tetrahydrodipicolinate reductase: dapB.
Step 5: 2,3,4,5-Tetrahydrodipicolinate <=> LL-2,6-Diaminoheptanedioate. Reaction R07613. No gene is listed for this step.
Step 6: LL-2,6-Diaminoheptanedioate <=> meso-2,6-Diaminoheptanedioate (R02735, EC 5.1.1.7). Catalysed by diaminopimelate epimerase: LQF10_11775.
Step 7: meso-2,6-Diaminoheptanedioate <=> L-Lysine. meso-2,6-Diaminoheptanedioate <=> L-Lysine + CO2 (R00451, EC 4.1.1.20). Catalysed by diaminopimelate decarboxylase: lysA (LQF10_05935).

## Menaquinone biosynthesis, chorismate (+ polyprenyl-PP) => menaquinol (module M00116, partly present)
Step 1: Chorismate <=> Isochorismate (R01717, EC 5.4.4.2). Catalysed by menaquinone-specific isochorismate synthase: LQF10_15445.
Step 2: Isochorismate <=> 2-Succinyl-5-enolpyruvyl-6-hydroxy-3-cyclohexene-1-carboxylate. Isochorismate + 2-Oxoglutarate <=> 2-Succinyl-5-enolpyruvyl-6-hydroxy-3-cyclohexene-1-carboxylate + CO2 (R08165, EC 2.2.1.9). Catalysed by 2-succinyl-5-enolpyruvyl-6-hydroxy-3-cyclohexene-1-carboxylate synthase: menD (LQF10_15455).
Step 3: 2-Succinyl-5-enolpyruvyl-6-hydroxy-3-cyclohexene-1-carboxylate <=> (1R,6R)-6-Hydroxy-2-succinylcyclohexa-2,4-diene-1-carboxylate. Reaction R08166. No gene is listed for this step.
Step 4: (1R,6R)-6-Hydroxy-2-succinylcyclohexa-2,4-diene-1-carboxylate <=> 2-Succinylbenzoate. 2-Succinylbenzoate + H2O <=> (1R,6R)-6-Hydroxy-2-succinylcyclohexa-2,4-diene-1-carboxylate (R04031, EC 4.2.1.113). Catalysed by o-succinylbenzoate synthase: LQF10_15460.
Step 5: 2-Succinylbenzoate <=> 2-Succinylbenzoyl-CoA. ATP + 2-Succinylbenzoate + CoA <=> AMP + Diphosphate + 2-Succinylbenzoyl-CoA (R04030, EC 6.2.1.26). Catalysed by o-succinylbenzoate---CoA ligase: LQF10_15495.
Step 6: 2-Succinylbenzoyl-CoA <=> 1,4-Dihydroxy-2-naphthoyl-CoA. 2-Succinylbenzoyl-CoA <=> 1,4-Dihydroxy-2-naphthoyl-CoA + H2O (R07263, EC 4.1.3.36). Catalysed by naphthoate synthase: LQF10_15475.
Step 7: 1,4-Dihydroxy-2-naphthoyl-CoA <=> 1,4-Dihydroxy-2-naphthoate. Reaction R07262. No gene is listed for this step.
Step 8: 1,4-Dihydroxy-2-naphthoate + all-trans-Polyprenyl diphosphate <=> Demethylmenaquinol. all-trans-Polyprenyl diphosphate + 1,4-Dihydroxy-2-naphthoate <=> Demethylmenaquinol + Diphosphate + CO2 (R10757, EC 2.5.1.74). Catalysed by 1,4-dihydroxy-2-naphthoate polyprenyltransferase: LQF10_15500.
Step 9: Demethylmenaquinol <=> Menaquinol. Demethylmenaquinol + S-Adenosyl-L-methionine <=> Menaquinol + S-Adenosyl-L-homocysteine (R09736, EC 2.1.1.163). Catalysed by demethylmenaquinone methyltransferase / 2-methoxy-6-polyprenyl-1,4-benzoquinol methylase: LQF10_15440.

## Shikimate pathway, phosphoenolpyruvate + erythrose-4P => chorismate (module M00022, partly present)
Step 1: Phosphoenolpyruvate + D-Erythrose 4-phosphate <=> 2-Dehydro-3-deoxy-D-arabino-heptonate 7-phosphate. Phosphoenolpyruvate + D-Erythrose 4-phosphate + H2O <=> 2-Dehydro-3-deoxy-D-arabino-heptonate 7-phosphate + Orthophosphate (R01826, EC 2.5.1.54). Catalysed by 3-deoxy-7-phosphoheptulonate synthase: LQF10_03110, LQF10_10025.
Step 2: 2-Dehydro-3-deoxy-D-arabino-heptonate 7-phosphate <=> 3-Dehydroquinate. 2-Dehydro-3-deoxy-D-arabino-heptonate 7-phosphate <=> 3-Dehydroquinate + Orthophosphate (R03083, EC 4.2.3.4). Catalysed by 3-dehydroquinate synthase: aroB (LQF10_09560).
Step 3: 3-Dehydroquinate <=> 3-Dehydroshikimate. 3-Dehydroquinate <=> 3-Dehydroshikimate + H2O (R03084, EC 4.2.1.10). Catalysed by 3-dehydroquinate dehydratase II: LQF10_09555.
Step 4: 3-Dehydroshikimate <=> Shikimate. Reaction R02413. No gene is listed for this step.
Step 5: Shikimate <=> Shikimate 3-phosphate. ATP + Shikimate <=> ADP + Shikimate 3-phosphate (R02412, EC 2.7.1.71). Catalysed by shikimate kinase: LQF10_09565.
Step 6: Shikimate 3-phosphate <=> 5-O-(1-Carboxyvinyl)-3-phosphoshikimate. Phosphoenolpyruvate + Shikimate 3-phosphate <=> Orthophosphate + 5-O-(1-Carboxyvinyl)-3-phosphoshikimate (R03460, EC 2.5.1.19). Catalysed by 3-phosphoshikimate 1-carboxyvinyltransferase: aroA (LQF10_05845).
Step 7: 5-O-(1-Carboxyvinyl)-3-phosphoshikimate <=> Chorismate. 5-O-(1-Carboxyvinyl)-3-phosphoshikimate <=> Chorismate + Orthophosphate (R01714, EC 4.2.3.5). Catalysed by chorismate synthase: aroC (LQF10_09570).

## Tryptophan biosynthesis, chorismate => tryptophan (module M00023, partly present)
Step 1: Chorismate <=> Anthranilate. Chorismate + Ammonia <=> Anthranilate + Pyruvate + H2O (R00985, EC 4.1.3.27). Catalysed by anthranilate synthase component I: LQF10_08330. Alternatively: Chorismate + L-Glutamine <=> Anthranilate + Pyruvate + L-Glutamate (R00986, EC 4.1.3.27). Catalysed by anthranilate synthase component I: LQF10_08330.
Step 2: Anthranilate <=> N-(5-Phospho-D-ribosyl)anthranilate. N-(5-Phospho-D-ribosyl)anthranilate + Diphosphate <=> Anthranilate + 5-Phospho-alpha-D-ribose 1-diphosphate (R01073, EC 2.4.2.18). Catalysed by anthranilate phosphoribosyltransferase: trpD (LQF10_10055).
Step 3: N-(5-Phospho-D-ribosyl)anthranilate <=> 1-(2-Carboxyphenylamino)-1-deoxy-D-ribulose 5-phosphate (R03509, EC 5.3.1.24). Catalysed by phosphoribosyl isomerase A: priA.
Step 4: 1-(2-Carboxyphenylamino)-1-deoxy-D-ribulose 5-phosphate <=> Indoleglycerol phosphate. 1-(2-Carboxyphenylamino)-1-deoxy-D-ribulose 5-phosphate <=> Indoleglycerol phosphate + CO2 + H2O (R03508, EC 4.1.1.48). Catalysed by indole-3-glycerol phosphate synthase: trpC (LQF10_08355).
Step 5: Indoleglycerol phosphate <=> L-Tryptophan. L-Serine + Indoleglycerol phosphate <=> L-Tryptophan + D-Glyceraldehyde 3-phosphate + H2O (R02722, EC 4.2.1.20). Catalysed by tryptophan synthase alpha chain: trpA (LQF10_08365); tryptophan synthase beta chain: trpB (LQF10_08360).

## Trehalose biosynthesis, D-glucose-1P => trehalose (module M00565, partly present)
Step 1: D-Glucose 1-phosphate <=> ADP-glucose. ATP + D-Glucose 1-phosphate <=> Diphosphate + ADP-glucose (R00948, EC 2.7.7.27). Catalysed by glucose-1-phosphate adenylyltransferase: glgC (LQF10_11110).
Step 2: ADP-glucose <=> Amylose. Reaction R02421. No gene is listed for this step.
Step 3: Amylose <=> Starch (R02110, EC 2.4.1.18). Catalysed by 1,4-alpha-glucan branching enzyme: glgB (LQF10_06145).
Step 4: Starch <=> Maltodextrin. Starch + n H2O <=> (n+1) Maltodextrin (R11261, EC 3.2.1.68). Catalysed by isoamylase: glgX (LQF10_06180), glgX (LQF10_09795).
Step 5: Maltodextrin <=> 1-alpha-D-[(1->4)-alpha-D-Glucosyl](n-1)-alpha-D-glucopyranoside (R01824, EC 5.4.99.15). Catalysed by (1->4)-alpha-D-glucan 1-alpha-D-glucosylmutase: treY (LQF10_09800).
Step 6: 1-alpha-D-[(1->4)-alpha-D-Glucosyl](n-1)-alpha-D-glucopyranoside <=> alpha,alpha-Trehalose. 1-alpha-D-[(1->4)-alpha-D-Glucosyl](n-1)-alpha-D-glucopyranoside + H2O <=> alpha,alpha-Trehalose + Maltodextrin (R11256, EC 3.2.1.141). Catalysed by maltooligosyltrehalose trehalohydrolase: treZ (LQF10_09805).

## Ornithine-ammonia cycle (module M00978, partly present)
Step 1: Ammonia <=> L-Glutamine. ATP + L-Glutamate + Ammonia <=> ADP + Orthophosphate + L-Glutamine (R00253, EC 6.3.1.2). Catalysed by glutamine synthetase: glnA (LQF10_10190), glnA (LQF10_10215).
Step 2: L-Glutamine <=> Carbamoyl phosphate. 2 ATP + L-Glutamine + HCO3- + H2O <=> 2 ADP + Orthophosphate + L-Glutamate + Carbamoyl phosphate (R00575, EC 6.3.5.5). Catalysed by carbamoyl-phosphate synthase large subunit: carB (LQF10_09500); carbamoyl-phosphate synthase small subunit: carA (LQF10_09505).
Step 3: Carbamoyl phosphate <=> L-Citrulline. Carbamoyl phosphate + L-Ornithine <=> Orthophosphate + L-Citrulline (R01398, EC 2.1.3.3). Catalysed by ornithine carbamoyltransferase: argF (LQF10_11340).
Step 4: L-Citrulline <=> N-(L-Arginino)succinate. ATP + L-Citrulline + L-Aspartate <=> AMP + Diphosphate + N-(L-Arginino)succinate (R01954, EC 6.3.4.5). Catalysed by argininosuccinate synthase: argG (LQF10_11330).
Step 5: N-(L-Arginino)succinate <=> L-Arginine. N-(L-Arginino)succinate <=> Fumarate + L-Arginine (R01086, EC 4.3.2.1). Catalysed by argininosuccinate lyase: argH (LQF10_11325).
Step 6: L-Arginine <=> CO2 + Ammonia. Reaction R13308. No gene is listed for this step.

## Glyoxylate cycle (module M00012, partly present)
Step 1: Acetyl-CoA + Oxaloacetate <=> Citrate. Citrate + CoA <=> Acetyl-CoA + H2O + Oxaloacetate (R00351, EC 2.3.3.1, 2.3.3.5). Catalysed by citrate synthase: LQF10_03105, LQF10_04060, LQF10_05185.
Step 2: Citrate <=> cis-Aconitate. Citrate <=> cis-Aconitate + H2O (R01325, EC 4.2.1.3). Catalysed by aconitate hydratase: acnA (LQF10_09875).
Step 3: cis-Aconitate <=> Isocitrate. Isocitrate <=> cis-Aconitate + H2O (R01900, EC 4.2.1.3). Catalysed by aconitate hydratase: acnA.
Step 4: Isocitrate <=> Glyoxylate. Reaction R00479. No gene is listed for this step.
Step 5: Acetyl-CoA + Glyoxylate => (S)-Malate. Reaction R00472 or R00473 then R10612. No gene is listed for this step.
Step 6: (S)-Malate <=> Oxaloacetate. (S)-Malate + NAD+ <=> Oxaloacetate + NADH + H+ (R00342, EC 1.1.1.37). Catalysed by malate dehydrogenase: LQF10_14440.

## Phenylalanine biosynthesis, chorismate => phenylpyruvate => phenylalanine (module M00024, partly present)
Step 1: Chorismate <=> Prephenate (R01715, EC 5.4.99.5). Catalysed by chorismate mutase: LQF10_12555.
Step 2: Prephenate <=> Phenylpyruvate. Prephenate <=> Phenylpyruvate + H2O + CO2 (R01373, EC 4.2.1.51). Catalysed by prephenate dehydratase: LQF10_12245.
Step 3: Phenylpyruvate <=> L-Phenylalanine. L-Phenylalanine + 2-Oxoglutarate <=> Phenylpyruvate + L-Glutamate (R00694, EC 2.6.1.9). Catalysed by histidinol-phosphate aminotransferase: LQF10_11540.

## Further reactions
OPC8-CoA <=> trans-2-Enoyl-OPC8-CoA. OPC8-CoA + FAD <=> trans-2-Enoyl-OPC8-CoA + FADH2 (R07888, EC 1.3.3.6). Catalysed by acyl-CoA oxidase: LQF10_16565.
3-Oxo-OPC8-CoA <=> OPC6-CoA. OPC6-CoA + Acetyl-CoA <=> CoA + 3-Oxo-OPC8-CoA (R07891, EC 2.3.1.16). Catalysed by acetyl-CoA acyltransferase: LQF10_09840.
OPC6-CoA <=> trans-2-Enoyl-OPC6-CoA. OPC6-CoA + FAD <=> trans-2-Enoyl-OPC6-CoA + FADH2 (R07892, EC 1.3.3.6). Catalysed by acyl-CoA oxidase: LQF10_16565.
3-Oxo-OPC6-CoA <=> OPC4-CoA. OPC4-CoA + Acetyl-CoA <=> CoA + 3-Oxo-OPC6-CoA (R07895, EC 2.3.1.16). Catalysed by acetyl-CoA acyltransferase: LQF10_09840.
OPC4-CoA <=> trans-2-Enoyl-OPC4-CoA. OPC4-CoA + FAD <=> trans-2-Enoyl-OPC4-CoA + FADH2 (R07896, EC 1.3.3.6). Catalysed by acyl-CoA oxidase: LQF10_16565.
3-Oxo-OPC4-CoA <=> (+)-7-Isojasmonic acid CoA. (+)-7-Isojasmonic acid CoA + Acetyl-CoA <=> CoA + 3-Oxo-OPC4-CoA (R07899, EC 2.3.1.16). Catalysed by acetyl-CoA acyltransferase: LQF10_09840.
Acetyl-CoA <=> Acetoacetyl-CoA. 2 Acetyl-CoA <=> CoA + Acetoacetyl-CoA (R00238, EC 2.3.1.16, 2.3.1.9). Catalysed by acetyl-CoA C-acetyltransferase: LQF10_16575, LQF10_17435; acetyl-CoA acyltransferase: LQF10_09840.
Hydrogen peroxide <=> Oxygen. 2 Hydrogen peroxide <=> Oxygen + 2 H2O (R00009, EC 1.11.1.6). Catalysed by catalase: LQF10_19190.
Glyoxylate + L-Glutamate <=> 2-Oxoglutarate + Glycine. Glycine + 2-Oxoglutarate <=> Glyoxylate + L-Glutamate (R00372, EC 2.6.1.-). Catalysed by 2-aminoadipate transaminase: LQF10_11460, LQF10_19270.
Glycine <=> L-Serine. 5,10-Methylenetetrahydrofolate + Glycine + H2O <=> Tetrahydrofolate + L-Serine (R00945, EC 2.1.2.1). Catalysed by glycine hydroxymethyltransferase: LQF10_14415.
Glycine <=> Ammonia. Glycine + Tetrahydrofolate + NAD+ <=> 5,10-Methylenetetrahydrofolate + Ammonia + CO2 + NADH + H+ (R01221, EC 1.4.1.27). Catalysed by glycine cleavage system P protein (glycine dehydrogenase): gcvP (LQF10_01395); dihydrolipoyl dehydrogenase: lpdA (LQF10_10150), lpdA (LQF10_18570); glycine cleavage system T protein (aminomethyltransferase): LQF10_01405; glycine cleavage system H protein: gcvH (LQF10_01400).
2-Methoxy-6-all-trans-polyprenyl-1,4-benzoquinol <=> 5-Methoxy-2-methyl-3-(all-trans-polyprenyl)benzene-1,4-diol. S-Adenosyl-L-methionine + 2-Methoxy-6-all-trans-polyprenyl-1,4-benzoquinol <=> S-Adenosyl-L-homocysteine + 5-Methoxy-2-methyl-3-(all-trans-polyprenyl)benzene-1,4-diol (R09737, EC 2.1.1.201). Catalysed by demethylmenaquinone methyltransferase / 2-methoxy-6-polyprenyl-1,4-benzoquinol methylase: LQF10_15440.
D-Fructose 6-phosphate <=> D-Mannose 6-phosphate. D-Mannose 6-phosphate <=> D-Fructose 6-phosphate (R00772, EC 5.3.1.8). Catalysed by mannose-6-phosphate isomerase: LQF10_03995, manA (LQF10_05480), LQF10_07925.
D-Mannose 6-phosphate <=> D-Mannose 1-phosphate (R01818, EC 5.4.2.8). Catalysed by phosphomannomutase: LQF10_05515, LQF10_14230.
D-Mannose 1-phosphate <=> GDP-mannose. GTP + D-Mannose 1-phosphate <=> Diphosphate + GDP-mannose (R00885, EC 2.7.7.13). Catalysed by mannose-1-phosphate guanylyltransferase: LQF10_14370.
L-Galactose <=> L-Galactono-1,4-lactone. L-Galactose + NAD+ <=> L-Galactono-1,4-lactone + NADH + H+ (R07675, EC 1.1.1.122). Catalysed by D-threo-aldose 1-dehydrogenase: LQF10_01845, LQF10_11940.
Isopenicillin N <=> Penicillin N (R04147, EC 5.1.1.17). Catalysed by isopenicillin-N epimerase: LQF10_18445.
Anthraniloyl-CoA <=> 2-Methylquinolin-4-ol. Anthraniloyl-CoA + 2 Malonyl-CoA <=> 2-Methylquinolin-4-ol + 3 CO2 + 3 CoA (R12049, EC 2.3.1.-). Catalysed by acyl carrier protein: LQF10_10430.
Indoleglycerol phosphate <=> Indole. Indoleglycerol phosphate <=> Indole + D-Glyceraldehyde 3-phosphate (R02340, EC 4.2.1.20). Catalysed by tryptophan synthase alpha chain: trpA; tryptophan synthase beta chain: trpB.
L-Methionine <=> S-Adenosyl-L-methionine. Orthophosphate + Diphosphate + S-Adenosyl-L-methionine <=> ATP + L-Methionine + H2O (R00177, EC 2.5.1.6). Catalysed by S-adenosylmethionine synthetase: metK (LQF10_09470).
L-Arogenate <=> L-Phenylalanine. L-Arogenate <=> L-Phenylalanine + H2O + CO2 (R00691, EC 4.2.1.51). Catalysed by prephenate dehydratase: LQF10_12245.
trans,trans-Farnesyl diphosphate <=> di-trans,poly-cis-Undecaprenyl diphosphate. trans,trans-Farnesyl diphosphate + 8 Isopentenyl diphosphate <=> di-trans,poly-cis-Undecaprenyl diphosphate + 8 Diphosphate (R06447, EC 2.5.1.31). Catalysed by undecaprenyl diphosphate synthase: LQF10_10545.
Acyl-carrier protein + Malonyl-CoA <=> Malonyl-[acyl-carrier protein]. Malonyl-CoA + Acyl-carrier protein <=> CoA + Malonyl-[acyl-carrier protein] (R01626, EC 2.3.1.39). Catalysed by [acyl-carrier-protein] S-malonyltransferase: LQF10_10420.
Ultra-long-chain mono-unsaturated trans-2-enoyl-[acyl-carrier protein] <=> Ultra-long-chain mono-unsaturated acyl-[acyl-carrier protein]. Ultra-long-chain mono-unsaturated acyl-[acyl-carrier protein] + NAD+ <=> Ultra-long-chain mono-unsaturated trans-2-enoyl-[acyl-carrier protein] + NADH + H+ (R13269, EC 1.3.1.118). Catalysed by meromycolic acid enoyl-[acyl-carrier protein] reductase: fabI (LQF10_11130).
Ultra-long-chain di-unsaturated trans-2-enoyl-[acyl-carrier protein] <=> Ultra-long-chain di-unsaturated acyl-[acyl-carrier protein]. Ultra-long-chain di-unsaturated acyl-[acyl-carrier protein] + NAD+ <=> Ultra-long-chain di-unsaturated trans-2-enoyl-[acyl-carrier protein] + NADH + H+ (R13273, EC 1.3.1.118). Catalysed by meromycolic acid enoyl-[acyl-carrier protein] reductase: fabI.
Acetyl-CoA <=> Malonyl-CoA. ATP + Acetyl-CoA + HCO3- <=> ADP + Orthophosphate + Malonyl-CoA (R00742, EC 6.4.1.2). Catalysed by acetyl-CoA/propionyl-CoA/long-chain acyl-CoA carboxylase, biotin carboxylase, biotin carboxyl carrier protein: LQF10_05210.
Acetaldehyde <=> Acetate. Acetaldehyde + NAD+ + H2O <=> Acetate + NADH + H+ (R00710, EC 1.2.1.3). Catalysed by aldehyde dehydrogenase (NAD+): LQF10_14295.
Acetate <=> Acetyl-CoA. ATP + Acetate + CoA <=> AMP + Diphosphate + Acetyl-CoA (R00235, EC 6.2.1.1). Catalysed by acetyl-CoA synthetase: acs (LQF10_03190).
Propanoyl-CoA + Acetyl-CoA <=> 2-Methylacetoacetyl-CoA. Propanoyl-CoA + Acetyl-CoA <=> CoA + 2-Methylacetoacetyl-CoA (R00927, EC 2.3.1.16). Catalysed by acetyl-CoA acyltransferase: LQF10_09840.
cis-beta-D-Glucosyl-2-hydroxycinnamate <=> cis-2-Hydroxycinnamate. cis-beta-D-Glucosyl-2-hydroxycinnamate + H2O <=> cis-2-Hydroxycinnamate + D-Glucose (R04998, EC 3.2.1.21). Catalysed by beta-glucosidase: LQF10_13565; beta-glucosidase: LQF10_01570, LQF10_02770, LQF10_06075, LQF10_15930.
